Fatty Acid Metabolism in an organism or community that the file does not name
Subsystem of Pflur (auz107/DS_Lab), a genome-scale metabolic model of an organism or community that the file does not name. It holds 39 reactions and 23 genes.

1. 3-hydroxyacyl-CoA dehydrogenase (3-oxodecanoyl-CoA)__3-hydroxyacyl-CoA dehydrogenase (3-oxodecanoyl-CoA) (MVRXN_186__MVRXN_193), EC 1.1.1.35
   (S)-3-Hydroxydecanoyl-CoA + NAD+ → 3-Oxodecanoyl-CoA + NADH  (cytoplasm)
   Genes: (1_PFLU1553) or (1_PFLU3027)

2. 3-ketoacyl-CoA thiolase__3-ketoacyl-CoA thiolase (MVRXN_200__MVRXN_207), EC 2.3.1.16
   3-Oxodecanoyl-CoA + CoA → acetyl-CoA + octanoyl-CoA  (cytoplasm)
   Genes: (1_PFLU1554) or (1_PFLU3028)

3. acyl-CoA dehydrogenase (octanoyl-CoA) (MVRXN_152), EC 1.3.99.3
   FAD + octanoyl-CoA ⇌ FADH2 + trans-Oct-2-enoyl-CoA  (cytoplasm)
   Genes: 1_PFLU1865

4. 3-hydroxyacyl-CoA dehydratase (3-hydroxyoctanoyl-CoA)__3-hydroxyacyl-CoA dehydratase (3-hydroxyoctanoyl-CoA) (MVRXN_159__MVRXN_166), EC 4.2.1.17
   (S)-3-Hydroxyoctanoyl-CoA ⇌ trans-Oct-2-enoyl-CoA  (cytoplasm)
   Genes: (1_PFLU3030) or (1_PFLU1553)

5. PhbA; acetyl-CoA C-acetyltransferase / beta-ketothiolase__putative thiolase__putative acetyl-CoA acetyltransferase__putative acetyl-CoA acetyltransferase__putative thiolase__putative acetyl CoA acetyltransferase (ENZRXN3EM_37__ENZRXN3EM_1053__ENZRXN3EM_1226__ENZRXN3EM_1265__ENZRXN3EM_1357__ENZRXN3EM_1395), EC 2.3.1.9
   2 acetyl-CoA ⇌ acetoacetyl-CoA + CoA  (cytoplasm)
   Genes: (1_PFLU2150) or (1_PFLU0655) or (1_PFLU3028) or (1_PFLU3297) or (1_PFLU4316) or (1_PFLU4662)

6. 3-ketoacyl-CoA thiolase__3-ketoacyl-CoA thiolase (MVRXN_197__MVRXN_204), EC 2.3.1.16
   acetoacetyl-CoA + CoA → 2 acetyl-CoA  (cytoplasm)
   Genes: (1_PFLU1554) or (1_PFLU3028)

7. (S)-3-hydroxybutyryl-CoA dehydrogenase (ENZRXN3EM_1713), EC 1.1.1.35
   acetoacetyl-CoA + NADH → 3-hydroxybutyryl-CoA + NAD+  (cytoplasm)
   Genes: 1_PFLU1553

8. putative enoyl-CoA hydratase__putative phenylacetic acid degradation enoyl-CoA hydratase__putative enoyl-CoA hydratase (ENZRXN3EM_420__ENZRXN3EM_617__ENZRXN3EM_641), EC 4.2.1.17
   3-hydroxybutyryl-CoA ⇌ crotonyl-CoA  (cytoplasm)
   Genes: (1_PFLU4657) or (1_PFLU3030) or (1_PFLU2777)

9. 3-hydroxyacyl-CoA dehydratase (3-hydroxydecanoyl-CoA)__3-hydroxyacyl-CoA dehydratase (3-hydroxydecanoyl-CoA) (MVRXN_160__MVRXN_167), EC 4.2.1.17
   (S)-3-Hydroxydecanoyl-CoA ⇌ trans-Delta2-decenoyl-CoA  (cytoplasm)
   Genes: (1_PFLU3030) or (1_PFLU1553)

10. acyl-CoA dehydrogenase (decanoyl-CoA) (MVRXN_153), EC 1.3.99.3
   Decanoyl-CoA (n-C10:0CoA) + FAD ⇌ FADH2 + trans-Delta2-decenoyl-CoA  (cytoplasm)
   Genes: 1_PFLU1865

11. putative 2,4-dienoyl-CoA reductase (ENZRXN3EM_524), EC 1.3.1.34
   NADP+ + trans-Delta2-decenoyl-CoA ⇌ NADPH + trans-Delta2, cis-Delta4-decadienoyl-CoA  (cytoplasm)
   Genes: 1_PFLU3915

12. 3-hydroxyacyl-CoA dehydrogenase (3-oxododecanoyl-CoA)__3-hydroxyacyl-CoA dehydrogenase (3-oxododecanoyl-CoA) (MVRXN_187__MVRXN_194), EC 1.1.1.35
   (S)-3-Hydroxydodecanoyl-CoA + NAD+ → 3-Oxododecanoyl-CoA + NADH  (cytoplasm)
   Genes: (1_PFLU1553) or (1_PFLU3027)

13. 3-ketoacyl-CoA thiolase__3-ketoacyl-CoA thiolase (MVRXN_201__MVRXN_208), EC 2.3.1.16
   3-Oxododecanoyl-CoA + CoA → acetyl-CoA + Decanoyl-CoA (n-C10:0CoA)  (cytoplasm)
   Genes: (1_PFLU1554) or (1_PFLU3028)

14. 3-hydroxyacyl-CoA dehydratase (3-hydroxydodecanoyl-CoA)__3-hydroxyacyl-CoA dehydratase (3-hydroxydodecanoyl-CoA) (MVRXN_161__MVRXN_168), EC 4.2.1.17
   (S)-3-Hydroxydodecanoyl-CoA ⇌ trans-Dodec-2-enoyl-CoA  (cytoplasm)
   Genes: (1_PFLU3030) or (1_PFLU1553)

15. acyl-CoA dehydrogenase (dodecanoyl-CoA) (MVRXN_154), EC 1.3.99.3
   Dodecanoyl-CoA (n-C12:0CoA) + FAD ⇌ trans-Dodec-2-enoyl-CoA + FADH2  (cytoplasm)
   Genes: 1_PFLU1865

16. 3-hydroxyacyl-CoA dehydrogenase (3-oxohexanoyl-CoA)__3-hydroxyacyl-CoA dehydrogenase (3-oxohexanoyl-CoA) (MVRXN_184__MVRXN_191), EC 1.1.1.35
   (S)-3-Hydroxyhexanoyl-CoA + NAD+ → 3-Oxohexanoyl-CoA + NADH  (cytoplasm)
   Genes: (1_PFLU1553) or (1_PFLU3027)

17. 3-ketoacyl-CoA thiolase__3-ketoacyl-CoA thiolase (MVRXN_198__MVRXN_205), EC 2.3.1.16
   3-Oxohexanoyl-CoA + CoA → acetyl-CoA + butyryl-CoA  (cytoplasm)
   Genes: (1_PFLU1554) or (1_PFLU3028)

18. 3-hydroxyacyl-CoA dehydratase (3-hydroxyhexanoyl-CoA)__3-hydroxyacyl-CoA dehydratase (3-hydroxyhexanoyl-CoA) (MVRXN_158__MVRXN_165), EC 4.2.1.17
   (S)-3-Hydroxyhexanoyl-CoA ⇌ trans-Hex-2-enoyl-CoA  (cytoplasm)
   Genes: (1_PFLU3030) or (1_PFLU1553)

19. acyl-CoA dehydrogenase (hexanoyl-CoA) (MVRXN_151), EC 1.3.99.3
   FAD + Hexanoyl-CoA (n-C6:0CoA) ⇌ FADH2 + trans-Hex-2-enoyl-CoA  (cytoplasm)
   Genes: 1_PFLU1865

20. 3-hydroxyacyl-CoA dehydrogenase (3-oxohexadecanoyl-CoA)__3-hydroxyacyl-CoA dehydrogenase (3-oxohexadecanoyl-CoA) (MVRXN_189__MVRXN_196), EC 1.1.1.35
   (S)-3-Hydroxyhexadecanoyl-CoA + NAD+ → 3-Oxohexadecanoyl-CoA + NADH  (cytoplasm)
   Genes: (1_PFLU1553) or (1_PFLU3027)

21. 3-ketoacyl-CoA thiolase__3-ketoacyl-CoA thiolase (MVRXN_203__MVRXN_210), EC 2.3.1.16
   3-Oxohexadecanoyl-CoA + CoA → acetyl-CoA + Tetradecanoyl-CoA (n-C14:0CoA)  (cytoplasm)
   Genes: (1_PFLU1554) or (1_PFLU3028)

22. acyl-CoA dehydrogenase (tetradecanoyl-CoA) (MVRXN_155), EC 1.3.99.3
   FAD + Tetradecanoyl-CoA (n-C14:0CoA) ⇌ FADH2 + trans-Tetradec-2-enoyl-CoA  (cytoplasm)
   Genes: 1_PFLU1865

23. 3-hydroxyacyl-CoA dehydratase (3-hydroxytetradecanoyl-CoA)__3-hydroxyacyl-CoA dehydratase (3-hydroxytetradecanoyl-CoA) (MVRXN_162__MVRXN_169), EC 4.2.1.17
   (S)-3-Hydroxytetradecanoyl-CoA ⇌ trans-Tetradec-2-enoyl-CoA  (cytoplasm)
   Genes: (1_PFLU3030) or (1_PFLU1553)

24. 3-hydroxyacyl-CoA dehydratase (3-hydroxyhexadecanoyl-CoA)__3-hydroxyacyl-CoA dehydratase (3-hydroxyhexadecanoyl-CoA) (MVRXN_163__MVRXN_170), EC 4.2.1.17
   (S)-3-Hydroxyhexadecanoyl-CoA ⇌ trans-Hexadec-2-enoyl-CoA  (cytoplasm)
   Genes: (1_PFLU3030) or (1_PFLU1553)

25. acyl-CoA dehydrogenase (hexadecanoyl-CoA) (MVRXN_156), EC 1.3.99.3
   FAD + Palmitoyl-CoA (n-C16:0CoA) ⇌ FADH2 + trans-Hexadec-2-enoyl-CoA  (cytoplasm)
   Genes: 1_PFLU1865

26. 3-hydroxyacyl-CoA dehydrogenase (3-oxooctanoyl-CoA)__3-hydroxyacyl-CoA dehydrogenase (3-oxooctanoyl-CoA) (MVRXN_185__MVRXN_192), EC 1.1.1.35
   (S)-3-Hydroxyoctanoyl-CoA + NAD+ → 3-Oxooctanoyl-CoA + NADH  (cytoplasm)
   Genes: (1_PFLU1553) or (1_PFLU3027)

27. 3-ketoacyl-CoA thiolase__3-ketoacyl-CoA thiolase (MVRXN_199__MVRXN_206), EC 2.3.1.16
   3-Oxooctanoyl-CoA + CoA → acetyl-CoA + Hexanoyl-CoA (n-C6:0CoA)  (cytoplasm)
   Genes: (1_PFLU1554) or (1_PFLU3028)

28. 3-hydroxyacyl-CoA dehydrogenase (3-oxotetradecanoyl-CoA)__3-hydroxyacyl-CoA dehydrogenase (3-oxotetradecanoyl-CoA) (MVRXN_188__MVRXN_195), EC 1.1.1.35
   (S)-3-Hydroxytetradecanoyl-CoA + NAD+ → 3-Oxotetradecanoyl-CoA + NADH  (cytoplasm)
   Genes: (1_PFLU1553) or (1_PFLU3027)

29. 3-ketoacyl-CoA thiolase__3-ketoacyl-CoA thiolase (MVRXN_202__MVRXN_209), EC 2.3.1.16
   3-Oxotetradecanoyl-CoA + CoA → acetyl-CoA + Dodecanoyl-CoA (n-C12:0CoA)  (cytoplasm)
   Genes: (1_PFLU1554) or (1_PFLU3028)

30. Rubredoxin-NAD reductase reversible (MVRXN_252), EC 1.18.1.1
   a reduced rubredoxin + NAD+ ⇌ an oxidized rubredoxin + NADH  (cytoplasm)
   Genes: 1_PFLU6033

31. alkane hydroxylase (ENZRXN3EM_1559), EC 1.14.15.3
   a reduced rubredoxin + O2 + octane ⇌ an oxidized rubredoxin + octanol  (cytoplasm)
   Genes: 1_PFLU3535

32. acyl-coenzyme A dehydrogenase__putative acyl-CoA dehydrogenase (ENZRXN3EM_11__ENZRXN3EM_583), EC 1.3.99.3
   acrylyl-CoA + FADH2 ⇌ FAD + propionyl-CoA  (cytoplasm)
   Genes: (1_PFLU1865) or (1_PFLU3475)

33. putative phenylacetic acid degradation enoyl-CoA hydratase__putative enoyl-CoA hydratase__putative enoyl-CoA hydratase (ENZRXN3EM_618__ENZRXN3EM_421__ENZRXN3EM_642), EC 4.2.1.17
   acrylyl-CoA ⇌ 3-hydroxypropionyl-CoA  (cytoplasm)
   Genes: (1_PFLU3030) or (1_PFLU4657) or (1_PFLU2777)

34. fatty-acid-CoA ligase (decanoate transport via vectoral Co-A coupling)__fatty-acid-CoA ligase (decanoate transport via vectoral Co-A coupling) (MVRXN_171__MVRXN_177), EC 6.2.1.3
   ATP [cytoplasm] + CoA [cytoplasm] + Decanoate (n-C10:0) [extracellular] → AMP [cytoplasm] + Decanoyl-CoA (n-C10:0CoA) [cytoplasm] + diphosphate [cytoplasm]
   Genes: (1_PFLU4829) or (1_PFLU4830)

35. fatty-acid-CoA ligase (dodecanoate transport via vectoral Co-A coupling)__fatty-acid-CoA ligase (dodecanoate transport via vectoral Co-A coupling) (MVRXN_172__MVRXN_178), EC 6.2.1.3
   ATP [cytoplasm] + CoA [cytoplasm] + Dodecanoate (n-C12:0) [extracellular] → AMP [cytoplasm] + Dodecanoyl-CoA (n-C12:0CoA) [cytoplasm] + diphosphate [cytoplasm]
   Genes: (1_PFLU4829) or (1_PFLU4830)

36. fatty-acid-CoA ligase (hexadecanoate transport via vectoral Co-A coupling)__fatty-acid-CoA ligase (hexadecanoate transport via vectoral Co-A coupling) (MVRXN_174__MVRXN_180), EC 6.2.1.3
   ATP [cytoplasm] + CoA [cytoplasm] + Hexadecanoate (n-C16:0) [extracellular] → AMP [cytoplasm] + diphosphate [cytoplasm] + Palmitoyl-CoA (n-C16:0CoA) [cytoplasm]
   Genes: (1_PFLU4829) or (1_PFLU4830)

37. fatty-acid-CoA ligase (hexanoate transport via vectoral Co-A coupling)__fatty-acid-CoA ligase (hexanoate transport via vectoral Co-A coupling) (MVRXN_175__MVRXN_181), EC 6.2.1.3
   ATP [cytoplasm] + CoA [cytoplasm] + Hexanoate (n-C6:0) [extracellular] → AMP [cytoplasm] + diphosphate [cytoplasm] + Hexanoyl-CoA (n-C6:0CoA) [cytoplasm]
   Genes: (1_PFLU4829) or (1_PFLU4830)

38. fatty-acid-CoA ligase (tetradecanoate transport via vectoral Co-A coupling)__fatty-acid-CoA ligase (tetradecanoate transport via vectoral Co-A coupling) (MVRXN_173__MVRXN_179), EC 6.2.1.3
   ATP [cytoplasm] + CoA [cytoplasm] + tetradecanoate (n-C14:0) [extracellular] → AMP [cytoplasm] + diphosphate [cytoplasm] + Tetradecanoyl-CoA (n-C14:0CoA) [cytoplasm]
   Genes: (1_PFLU4829) or (1_PFLU4830)

39. putative medium-chain-fatty-acid--CoA ligase__putative long-chain-fatty-acid-CoA ligase__putative acyl-CoA synthetase__putative long-chain-fatty-acid--CoA ligase__putative long-chain-fatty-acid--CoA ligase (ENZRXN3EM_1071__ENZRXN3EM_1239__ENZRXN3EM_1291__ENZRXN3EM_1317__ENZRXN3EM_1414), EC 6.2.1.3
   ATP + CoA + octanoate → AMP + diphosphate + octanoyl-CoA  (cytoplasm)
   Genes: (1_PFLU0922) or (1_PFLU3122) or (1_PFLU3525) or (1_PFLU3888) or (1_PFLU4830)